blankName (saracardoso/Metabolic_Models): Fatty acid desaturation (even-chain)
Organism: Homo sapiens
12 reactions and 6 genes.

- H+ + myristoyl-CoA + NADPH + O2 => (9E)-tetradecenoyl-CoA + 2 H2O + NADP+ in the cytosol. MAR02281 (EC 1.14.19.1), encoded by SCD or SCD5.
- H+ + myristoyl-CoA + NADPH + O2 => (7Z)-tetradecenoyl-CoA + 2 H2O + NADP+ in the cytosol. MAR02282 (EC 1.14.19.1), encoded by SCD or SCD5.
- H+ + myristoyl-CoA + NADPH + O2 => 5-tetradecenoyl-CoA + 2 H2O + NADP+ in the cytosol. MAR02284 (EC 1.14.19.1), encoded by SCD or SCD5.
- H+ + NADPH + O2 + palmitoyl-CoA => 2 H2O + NADP+ + palmitoleoyl-CoA in the cytosol. MAR02286 (EC 1.14.19.1), encoded by SCD or SCD5.
- H+ + NADPH + O2 + palmitoyl-CoA => 7-hexadecenoyl-CoA + 2 H2O + NADP+ in the cytosol. MAR02287 (EC 1.14.19.1), encoded by SCD or SCD5.
- H+ + NADPH + O2 + stearoyl-CoA => (13Z)-octadecenoyl-CoA + 2 H2O + NADP+ in the cytosol. MAR02292 (EC 1.14.19.1), encoded by SCD or SCD5.
- H+ + NADPH + O2 + stearoyl-CoA => cis-vaccenoyl-CoA + 2 H2O + NADP+ in the cytosol. MAR02293 (EC 1.14.19.1), encoded by SCD or SCD5.
- H+ + NADPH + O2 + stearoyl-CoA => 2 H2O + NADP+ + oleoyl-CoA in the cytosol. MAR02294 (EC 1.14.19.1), encoded by SCD or SCD5 or FADS6.
- H+ + NADPH + O2 + oleoyl-CoA => (6Z,9Z)-octadecadienoyl-CoA + 2 H2O + NADP+ in the cytosol. MAR02359 (EC 1.14.19.-), encoded by FADS2 or FADS1 or FADS3. Closed in the default model.
- H+ + NADPH + O2 + stearoyl-CoA => (9E)-octadecenoyl-CoA + 2 H2O + NADP+ in the cytosol. MAR02295 (EC 1.14.19.1), encoded by SCD or SCD5.
- H+ + NADPH + O2 + stearoyl-CoA => (7Z)-octadecenoyl-CoA + 2 H2O + NADP+ in the cytosol. MAR02296 (EC 1.14.19.1), encoded by SCD or SCD5.
- (8Z,11Z)-eicosadienoyl-CoA + H+ + NADPH + O2 => (5Z,8Z,11Z)-eicosatrienoyl-CoA + 2 H2O + NADP+ in the cytosol. MAR02365 (EC 1.14.19.-), encoded by FADS2 or FADS1 or FADS3. Closed in the default model.